Polycyclic aromatic hydrocarbon degradation in Verminephrobacter eiseniae (strain EF01-2)
Subsystem of Path2Models BMID000000141883, a genome-scale metabolic model of Verminephrobacter eiseniae (strain EF01-2). It holds 7 reactions and 8 genes.
The model assigns no subsystems; reactions are grouped by the KEGG pathway of their KEGG reaction, so a group may be only a fragment of its pathway. Arrows are two-way because the pipeline did not curate directions.

reaction | equation | compartment | EC | gene rule | PMID
MNXR56771_i: Protocatechuate:oxygen 4,5-oxidoreductase (decyclizing) | H(+) + 4-Carboxy-2-hydroxymuconate semialdehyde ⇌ 3,4-dihydroxybenzoate + dioxygen | intracellular | 1.13.11.8 | VEIS_RS06675 or MetaCyc_GHY5_1380_MONOMER or MetaCyc_GHY5_170_MONOMER | -
MNXR7053_i: 4,5-Dihydroxyphthalate carboxy-lyase (3,4-dihydroxybenzoate-forming) | H(+) + 4,5-dihydroxyphthalate(2-) ⇌ CO(2) + 3,4-dihydroxybenzoate | intracellular | 4.1.1.55 | VEIS_RS14255 or MetaCyc_GHY5_2959_MONOMER | -
MNXR4119_i: Protocatechuate:oxygen 3,4-oxidoreductase (decyclizing) | 2 H(+) + 3-carboxy-cis,cis-muconate(3-) ⇌ 3,4-dihydroxybenzoate + dioxygen | intracellular | 1.13.11.3 | - | -
MNXR7212_i: salicylate,NADH:oxygen oxidoreductase (1-hydroxylating, decarboxylating) | 2 H(+) + NADH(2-) + salicylate + dioxygen ⇌ CO(2) + catechol + H2O + NAD(+) | intracellular | 1.14.13.1 | VEIS_RS06575 | -
MNXR16236_i: 1-hydroxy-2-naphthoate,NADH:oxygen oxidoreductase (2-hydroxylating, decarboxylating) | 2 H(+) + NADH(2-) + 1-hydroxy-2-naphthoate + dioxygen ⇌ CO(2) + H2O + NAD(+) + naphthalene-1,2-diol | intracellular | 1.14.13.1, 1.14.13.135 | VEIS_RS06575 | -
MNXR41871_i: 4-Hydroxyphthalate carboxy-lyase | H(+) + 4-Hydroxyphthalate ⇌ CO(2) + 3-hydroxybenzoate | intracellular | 4.1.1.55 | VEIS_RS14255 | -
MNXR7513_i: Phthalate,NADH:oxygen oxidoreductase (4,5-hydroxylating) | H(+) + NADH(2-) + phthalate(2-) + dioxygen ⇌ cis-4,5-dihydroxycyclohexa-2,6-diene-1,2-dicarboxylate(2-) + NAD(+) | intracellular | 1.14.12.7 | VEIS_RS17365 or MetaCyc_GHY5_3628_MONOMER | -

Genes: VEIS_RS06675, MetaCyc_GHY5_1380_MONOMER, MetaCyc_GHY5_170_MONOMER, VEIS_RS06575, VEIS_RS17365, MetaCyc_GHY5_3628_MONOMER, VEIS_RS14255, MetaCyc_GHY5_2959_MONOMER